A KEGG organism pathway
Organism: Psilocybe cubensis (magic mushroom) (Eukaryotes > Fungi > Basidiomycetes > Agaricomycetes)
The steps and any description are KEGG's general ones. This genome's genes are matched to them by orthology.
Only part of this genome's gene assignments is listed here.

Reactions:
- Nitrate => Nitrite. Nitrite + NADP+ + H2O <=> Nitrate + NADPH + H+ (R00796, EC 1.7.1.2, 1.7.1.3). Catalysed by nitrate reductase (NAD(P)H): JR316_0009414.

This pathway is Nitrogen cycle - Psilocybe cubensis (magic mushroom).
KEGG pathway pcub01310
Class: Pathway map

This map is essentially the same as map00910 Nitrogen metabolism, but an emphasis here is how chemical compounds are transformed as a biogeochemical cycle and how different microorganisms are involved in specific transformation processes represented by KEGG module M numbers. They include: nitrogen fixation of converting atmospheric nitrogen to ammonia by diazotrophs, such as Rhizobium and Klebsiella, nitrification or oxidation of ammonia to nitrite and nitrate by denitrifying bacteria, such as Nitrosospira, denitrification or reduction of nitrate ultimately to molecular nitrogen by denitrifying bacteria, such as Pseudomonas, dissimilatory nitrate reduction from nitrate to ammonia by many bacteria including Enterobacteria, and annamox or anaerobic ammonium oxidation for conversion of nitrite and ammonium ion directly to molecular nitrogen by certain Planctomycetota. In the nitrogen cycle, eukaryotes are involved only in the energy-consuming assimilatory nitrate reduction. More details of organism groups responsible for each transformation step can be viewed from Taxonomy mapping.
